One subsystem of ecModel (SysBioChalmers/EnzymeConstrained_humanModels), a genome-scale metabolic model of Homo sapiens: 1572 reactions and 132 genes (part 4 of 8).

reaction | equation | compartment | EC | gene rule | PMID
(No3) | 2.1786e-05 prot_P20815 [extracellular] + pmet_HMR_0950 [cytosol] => 11,12-EET [cytosol] + H2O [cytosol] + NADP+ [cytosol] | several | - | CYP3A5 | -
(No4) | 2.1786e-05 prot_P33260 [extracellular] + pmet_HMR_0950 [cytosol] => 11,12-EET [cytosol] + H2O [cytosol] + NADP+ [cytosol] | several | - | CYP2C18 | -
(No5) | 1.177e-05 prot_P05181 [extracellular] + pmet_HMR_0950 [cytosol] => 11,12-EET [cytosol] + H2O [cytosol] + NADP+ [cytosol] | several | - | CYP2E1 | -
(No6) | 2.1786e-05 prot_P51589 [extracellular] + pmet_HMR_0950 [cytosol] => 11,12-EET [cytosol] + H2O [cytosol] + NADP+ [cytosol] | several | - | CYP2J2 | -
(No7) | 5.3163e-06 prot_P11511 [extracellular] + pmet_HMR_0950 [cytosol] => 11,12-EET [cytosol] + H2O [cytosol] + NADP+ [cytosol] | several | - | CYP19A1 | -
(No8) | 2.1786e-05 prot_Q16678 [extracellular] + pmet_HMR_0950 [cytosol] => 11,12-EET [cytosol] + H2O [cytosol] + NADP+ [cytosol] | several | - | CYP1B1 | -
(No9) | 1.177e-05 prot_P11712 [extracellular] + pmet_HMR_0950 [cytosol] => 11,12-EET [cytosol] + H2O [cytosol] + NADP+ [cytosol] | several | - | CYP2C9 | -
(No10) | 2.1786e-05 prot_P10632 [extracellular] + pmet_HMR_0950 [cytosol] => 11,12-EET [cytosol] + H2O [cytosol] + NADP+ [cytosol] | several | - | CYP2C8 | -
(No11) | 2.1786e-05 prot_P04798 [extracellular] + pmet_HMR_0950 [cytosol] => 11,12-EET [cytosol] + H2O [cytosol] + NADP+ [cytosol] | several | - | CYP1A1 | -
(No12) | 2.1786e-05 prot_P05177 [extracellular] + pmet_HMR_0950 [cytosol] => 11,12-EET [cytosol] + H2O [cytosol] + NADP+ [cytosol] | several | - | CYP1A2 | -
(No13) | 2.1786e-05 prot_P13584 [extracellular] + pmet_HMR_0950 [cytosol] => 11,12-EET [cytosol] + H2O [cytosol] + NADP+ [cytosol] | several | - | CYP4B1 | -
(No14) | 2.1786e-05 prot_Q7Z449 [extracellular] + pmet_HMR_0950 [cytosol] => 11,12-EET [cytosol] + H2O [cytosol] + NADP+ [cytosol] | several | - | CYP2U1 | -
(No15) | 2.1786e-05 prot_P08684 [extracellular] + pmet_HMR_0950 [cytosol] => 11,12-EET [cytosol] + H2O [cytosol] + NADP+ [cytosol] | several | - | CYP3A4 | -
(No16) | 2.1786e-05 prot_P24462 [extracellular] + pmet_HMR_0950 [cytosol] => 11,12-EET [cytosol] + H2O [cytosol] + NADP+ [cytosol] | several | - | CYP3A7 | -
(No17) | 1.177e-05 prot_P33261 [extracellular] + pmet_HMR_0950 [cytosol] => 11,12-EET [cytosol] + H2O [cytosol] + NADP+ [cytosol] | several | - | CYP2C19 | -
(No18) | 2.1786e-05 prot_Q96SQ9 [extracellular] + pmet_HMR_0950 [cytosol] => 11,12-EET [cytosol] + H2O [cytosol] + NADP+ [cytosol] | several | - | CYP2S1 | -
(No19) | 0.0006065 prot_Q9HBI6 [extracellular] + pmet_HMR_0950 [cytosol] => 11,12-EET [cytosol] + H2O [cytosol] + NADP+ [cytosol] | several | - | CYP4F11 | -
(No20) | 2.1786e-05 prot_Q86W10 [extracellular] + pmet_HMR_0950 [cytosol] => 11,12-EET [cytosol] + H2O [cytosol] + NADP+ [cytosol] | several | - | CYP4Z1 | -
(No21) | 2.1786e-05 prot_Q9HCS2 [extracellular] + pmet_HMR_0950 [cytosol] => 11,12-EET [cytosol] + H2O [cytosol] + NADP+ [cytosol] | several | - | CYP4F12 | -
(No22) | 2.1786e-05 prot_Q8N118 [extracellular] + pmet_HMR_0950 [cytosol] => 11,12-EET [cytosol] + H2O [cytosol] + NADP+ [cytosol] | several | - | CYP4X1 | -
(No23) | 2.1786e-05 prot_P98187 [extracellular] + pmet_HMR_0950 [cytosol] => 11,12-EET [cytosol] + H2O [cytosol] + NADP+ [cytosol] | several | - | CYP4F8 | -
(No24) | 1.177e-05 prot_P20813 [extracellular] + pmet_HMR_0950 [cytosol] => 11,12-EET [cytosol] + H2O [cytosol] + NADP+ [cytosol] | several | - | CYP2B6 | -
(No25) | 2.1786e-05 prot_P24903 [extracellular] + pmet_HMR_0950 [cytosol] => 11,12-EET [cytosol] + H2O [cytosol] + NADP+ [cytosol] | several | - | CYP2F1 | -
(No26) | 2.1786e-05 prot_Q16696 [extracellular] + pmet_HMR_0950 [cytosol] => 11,12-EET [cytosol] + H2O [cytosol] + NADP+ [cytosol] | several | - | CYP2A13 | -
(No27) | 2.1786e-05 prot_P20853 [extracellular] + pmet_HMR_0950 [cytosol] => 11,12-EET [cytosol] + H2O [cytosol] + NADP+ [cytosol] | several | - | CYP2A7 | -
(No28) | 1.177e-05 prot_P11509 [extracellular] + pmet_HMR_0950 [cytosol] => 11,12-EET [cytosol] + H2O [cytosol] + NADP+ [cytosol] | several | - | CYP2A6 | -
(arm) | arachidonate + FADH2 + O2 => pmet_HMR_0951 | cytosol | - | CYP3A43 or CYP2D6 or CYP3A5 or CYP2C18 or CYP2E1 or CYP2J2 or CYP19A1 or CYP1B1 or CYP2C9 or CYP2C8 or CYP1A1 or CYP1A2 or CYP4B1 or CYP2U1 or CYP3A4 or CYP3A7 or CYP2C19 or CYP2S1 or CYP4F11 or CYP4Z1 or CYP4F12 or CYP4X1 or CYP4F8 or CYP2B6 or CYP2F1 or CYP2A13 or CYP2A7 or CYP2A6 or ENSG00000272532 or ENSG00000275211 or ENSG00000280905 or CYP3A7-CYP3A51P or ENSG00000282966 or ENSG00000283284 | -
(No1) | 2.2694e-06 prot_Q9HB55 [extracellular] + pmet_HMR_0951 [cytosol] => 11,12-EET [cytosol] + FAD [cytosol] + H2O [cytosol] | several | - | CYP3A43 | -
(No2) | 2.2694e-06 prot_P10635 [extracellular] + pmet_HMR_0951 [cytosol] => 11,12-EET [cytosol] + FAD [cytosol] + H2O [cytosol] | several | - | CYP2D6 | -
(No3) | 2.2694e-06 prot_P20815 [extracellular] + pmet_HMR_0951 [cytosol] => 11,12-EET [cytosol] + FAD [cytosol] + H2O [cytosol] | several | - | CYP3A5 | -
(No4) | 2.2694e-06 prot_P33260 [extracellular] + pmet_HMR_0951 [cytosol] => 11,12-EET [cytosol] + FAD [cytosol] + H2O [cytosol] | several | - | CYP2C18 | -
(No5) | 1.7147e-05 prot_P05181 [extracellular] + pmet_HMR_0951 [cytosol] => 11,12-EET [cytosol] + FAD [cytosol] + H2O [cytosol] | several | - | CYP2E1 | -
(No6) | 2.2694e-06 prot_P51589 [extracellular] + pmet_HMR_0951 [cytosol] => 11,12-EET [cytosol] + FAD [cytosol] + H2O [cytosol] | several | - | CYP2J2 | -
(No7) | 5.3163e-06 prot_P11511 [extracellular] + pmet_HMR_0951 [cytosol] => 11,12-EET [cytosol] + FAD [cytosol] + H2O [cytosol] | several | - | CYP19A1 | -
(No8) | 2.2694e-06 prot_Q16678 [extracellular] + pmet_HMR_0951 [cytosol] => 11,12-EET [cytosol] + FAD [cytosol] + H2O [cytosol] | several | - | CYP1B1 | -
(No9) | 1.7147e-05 prot_P11712 [extracellular] + pmet_HMR_0951 [cytosol] => 11,12-EET [cytosol] + FAD [cytosol] + H2O [cytosol] | several | - | CYP2C9 | -
(No10) | 2.2694e-06 prot_P10632 [extracellular] + pmet_HMR_0951 [cytosol] => 11,12-EET [cytosol] + FAD [cytosol] + H2O [cytosol] | several | - | CYP2C8 | -
(No11) | 2.2694e-06 prot_P04798 [extracellular] + pmet_HMR_0951 [cytosol] => 11,12-EET [cytosol] + FAD [cytosol] + H2O [cytosol] | several | - | CYP1A1 | -
(No12) | 2.2694e-06 prot_P05177 [extracellular] + pmet_HMR_0951 [cytosol] => 11,12-EET [cytosol] + FAD [cytosol] + H2O [cytosol] | several | - | CYP1A2 | -
(No13) | 2.2694e-06 prot_P13584 [extracellular] + pmet_HMR_0951 [cytosol] => 11,12-EET [cytosol] + FAD [cytosol] + H2O [cytosol] | several | - | CYP4B1 | -
(No14) | 2.2694e-06 prot_Q7Z449 [extracellular] + pmet_HMR_0951 [cytosol] => 11,12-EET [cytosol] + FAD [cytosol] + H2O [cytosol] | several | - | CYP2U1 | -
(No15) | 0.0022222 prot_P08684 [extracellular] + pmet_HMR_0951 [cytosol] => 11,12-EET [cytosol] + FAD [cytosol] + H2O [cytosol] | several | - | CYP3A4 | -
(No16) | 2.2694e-06 prot_P24462 [extracellular] + pmet_HMR_0951 [cytosol] => 11,12-EET [cytosol] + FAD [cytosol] + H2O [cytosol] | several | - | CYP3A7 | -
(No17) | 1.7147e-05 prot_P33261 [extracellular] + pmet_HMR_0951 [cytosol] => 11,12-EET [cytosol] + FAD [cytosol] + H2O [cytosol] | several | - | CYP2C19 | -
(No18) | 2.2694e-06 prot_Q96SQ9 [extracellular] + pmet_HMR_0951 [cytosol] => 11,12-EET [cytosol] + FAD [cytosol] + H2O [cytosol] | several | - | CYP2S1 | -
(No19) | 0.0006065 prot_Q9HBI6 [extracellular] + pmet_HMR_0951 [cytosol] => 11,12-EET [cytosol] + FAD [cytosol] + H2O [cytosol] | several | - | CYP4F11 | -
(No20) | 2.2694e-06 prot_Q86W10 [extracellular] + pmet_HMR_0951 [cytosol] => 11,12-EET [cytosol] + FAD [cytosol] + H2O [cytosol] | several | - | CYP4Z1 | -
(No21) | 2.2694e-06 prot_Q9HCS2 [extracellular] + pmet_HMR_0951 [cytosol] => 11,12-EET [cytosol] + FAD [cytosol] + H2O [cytosol] | several | - | CYP4F12 | -
(No22) | 2.2694e-06 prot_Q8N118 [extracellular] + pmet_HMR_0951 [cytosol] => 11,12-EET [cytosol] + FAD [cytosol] + H2O [cytosol] | several | - | CYP4X1 | -
(No23) | 2.2694e-06 prot_P98187 [extracellular] + pmet_HMR_0951 [cytosol] => 11,12-EET [cytosol] + FAD [cytosol] + H2O [cytosol] | several | - | CYP4F8 | -
(No24) | 1.7147e-05 prot_P20813 [extracellular] + pmet_HMR_0951 [cytosol] => 11,12-EET [cytosol] + FAD [cytosol] + H2O [cytosol] | several | - | CYP2B6 | -
(No25) | 2.2694e-06 prot_P24903 [extracellular] + pmet_HMR_0951 [cytosol] => 11,12-EET [cytosol] + FAD [cytosol] + H2O [cytosol] | several | - | CYP2F1 | -
(No26) | 2.2694e-06 prot_Q16696 [extracellular] + pmet_HMR_0951 [cytosol] => 11,12-EET [cytosol] + FAD [cytosol] + H2O [cytosol] | several | - | CYP2A13 | -
(No27) | 2.2694e-06 prot_P20853 [extracellular] + pmet_HMR_0951 [cytosol] => 11,12-EET [cytosol] + FAD [cytosol] + H2O [cytosol] | several | - | CYP2A7 | -
(No28) | 1.7147e-05 prot_P11509 [extracellular] + pmet_HMR_0951 [cytosol] => 11,12-EET [cytosol] + FAD [cytosol] + H2O [cytosol] | several | - | CYP2A6 | -
(arm) | arachidonate + H+ + NADPH + O2 => pmet_HMR_0954 | cytosol | - | CYP3A43 or CYP2D6 or CYP3A5 or CYP2C18 or CYP2E1 or CYP2J2 or CYP19A1 or CYP1B1 or CYP2C9 or CYP2C8 or CYP1A1 or CYP1A2 or CYP4B1 or CYP2U1 or CYP3A4 or CYP3A7 or CYP2C19 or CYP2S1 or CYP4F11 or CYP4Z1 or CYP4F12 or CYP4X1 or CYP4F8 or CYP2B6 or CYP2F1 or CYP2A13 or CYP2A7 or CYP2A6 or ENSG00000272532 or ENSG00000275211 or ENSG00000280905 or ENSG00000282966 or ENSG00000283284 | -
(No1) | 2.1786e-05 prot_Q9HB55 [extracellular] + pmet_HMR_0954 [cytosol] => 14,15-EET [cytosol] + H2O [cytosol] + NADP+ [cytosol] | several | - | CYP3A43 | -
(arm) | 14,15-EET + H2O => pmet_HMR_0957 | cytosol | - | EPHX2 or EPHX1 | -
(No1) | 5.5556e-05 prot_P34913 [extracellular] + pmet_HMR_0957 [cytosol] => 14,15-DHET [cytosol] | several | - | EPHX2 | -
(No2) | 0.00020745 prot_P07099 [extracellular] + pmet_HMR_0957 [cytosol] => 14,15-DHET [cytosol] | several | - | EPHX1 | -
(arm) | 14,15-EET + ATP + CoA + H+ + 2 H2O + NAD+ + O2 => pmet_HMR_1068 | cytosol | - | ACAA1 or HSD17B10 or HADHA or ACOX3 or ACOT7 or ACOT8 or ACOT2 or ECHS1 or SLC27A1 or HSD17B4 or BAAT or HADHB or HADH or SLC27A2 or SLC27A3 or AASDH or ACOX1 or ACSF2 or SLC27A4 or ACAA2 or ACSF3 or ACOT4 or ACOT1 or AMACR or ENSG00000263163 or ENSG00000276559 | -
(No1) | 1.8769e-05 prot_P09110 [extracellular] + pmet_HMR_1068 [cytosol] => 12,13-epoxy-(6Z,9Z)-octadecadienoic acid [cytosol] + acetyl-CoA [cytosol] + AMP [cytosol] + H2O2 [cytosol] + NADH [cytosol] + PPi [cytosol] | several | - | ACAA1 | -
(arm) | 12,13-epoxy-(6Z,9Z)-octadecadienoic acid + ATP + CoA + 2 H2O + NAD+ + O2 => pmet_HMR_1069 | cytosol | - | ACAA1 or HSD17B10 or HADHA or ACOX3 or ACOT7 or ACOT8 or ACOT2 or ECHS1 or SLC27A1 or HSD17B4 or BAAT or HADHB or HADH or SLC27A2 or SLC27A3 or AASDH or ACOX1 or ACSF2 or SLC27A4 or ACAA2 or ACSF3 or ACOT4 or ACOT1 or AMACR or ENSG00000263163 or ENSG00000276559 | -
(No1) | 1.8769e-05 prot_P09110 [extracellular] + pmet_HMR_1069 [cytosol] => 10,11-epoxy-(4Z,7Z)-hexadecadienoic acid [cytosol] + acetyl-CoA [cytosol] + AMP [cytosol] + 2 H+ [cytosol] + H2O2 [cytosol] + NADH [cytosol] + PPi [cytosol] | several | - | ACAA1 | -
(arm) | 10,11-epoxy-(4Z,7Z)-hexadecadienoic acid + ATP + CoA + H+ + 2 H2O + NAD+ + O2 => pmet_HMR_1070 | cytosol | - | ACAA1 or HSD17B10 or HADHA or ACOX3 or ACOT7 or ACOT8 or ACOT2 or ECHS1 or SLC27A1 or HSD17B4 or BAAT or HADHB or HADH or SLC27A2 or SLC27A3 or AASDH or ACOX1 or ACSF2 or SLC27A4 or ACAA2 or ACSF3 or ACOT4 or ACOT1 or AMACR or ENSG00000263163 or ENSG00000276559 | -
(No1) | 1.8769e-05 prot_P09110 [extracellular] + pmet_HMR_1070 [cytosol] => 8,9-epoxy-(5Z)-tetradecenoic acid [cytosol] + acetyl-CoA [cytosol] + AMP [cytosol] + H2O2 [cytosol] + NADH [cytosol] + PPi [cytosol] | several | - | ACAA1 | -
(No2) | 1.5288e-07 prot_Q99714 [extracellular] + pmet_HMR_1070 [cytosol] => 8,9-epoxy-(5Z)-tetradecenoic acid [cytosol] + acetyl-CoA [cytosol] + AMP [cytosol] + H2O2 [cytosol] + NADH [cytosol] + PPi [cytosol] | several | - | HSD17B10 | -
(No3) | 2.3837e-06 prot_P40939 [extracellular] + pmet_HMR_1070 [cytosol] => 8,9-epoxy-(5Z)-tetradecenoic acid [cytosol] + acetyl-CoA [cytosol] + AMP [cytosol] + H2O2 [cytosol] + NADH [cytosol] + PPi [cytosol] | several | - | HADHA | -
(No4) | 12.8601 prot_O15254 [extracellular] + pmet_HMR_1070 [cytosol] => 8,9-epoxy-(5Z)-tetradecenoic acid [cytosol] + acetyl-CoA [cytosol] + AMP [cytosol] + H2O2 [cytosol] + NADH [cytosol] + PPi [cytosol] | several | - | ACOX3 | -
(No5) | 8.4175e-07 prot_O00154 [extracellular] + pmet_HMR_1070 [cytosol] => 8,9-epoxy-(5Z)-tetradecenoic acid [cytosol] + acetyl-CoA [cytosol] + AMP [cytosol] + H2O2 [cytosol] + NADH [cytosol] + PPi [cytosol] | several | - | ACOT7 | -
(No6) | 1.5964e-07 prot_O14734 [extracellular] + pmet_HMR_1070 [cytosol] => 8,9-epoxy-(5Z)-tetradecenoic acid [cytosol] + acetyl-CoA [cytosol] + AMP [cytosol] + H2O2 [cytosol] + NADH [cytosol] + PPi [cytosol] | several | - | ACOT8 | -
(No7) | 8.4175e-07 prot_P49753 [extracellular] + pmet_HMR_1070 [cytosol] => 8,9-epoxy-(5Z)-tetradecenoic acid [cytosol] + acetyl-CoA [cytosol] + AMP [cytosol] + H2O2 [cytosol] + NADH [cytosol] + PPi [cytosol] | several | - | ACOT2 | -
(No8) | 4.9017e-08 prot_P30084 [extracellular] + pmet_HMR_1070 [cytosol] => 8,9-epoxy-(5Z)-tetradecenoic acid [cytosol] + acetyl-CoA [cytosol] + AMP [cytosol] + H2O2 [cytosol] + NADH [cytosol] + PPi [cytosol] | several | - | ECHS1 | -
(No9) | 4.6296e-05 prot_Q6PCB7 [extracellular] + pmet_HMR_1070 [cytosol] => 8,9-epoxy-(5Z)-tetradecenoic acid [cytosol] + acetyl-CoA [cytosol] + AMP [cytosol] + H2O2 [cytosol] + NADH [cytosol] + PPi [cytosol] | several | - | SLC27A1 | -
(No10) | 1.4172e-06 prot_P51659 [extracellular] + pmet_HMR_1070 [cytosol] => 8,9-epoxy-(5Z)-tetradecenoic acid [cytosol] + acetyl-CoA [cytosol] + AMP [cytosol] + H2O2 [cytosol] + NADH [cytosol] + PPi [cytosol] | several | - | HSD17B4 | -
(No11) | 8.4175e-07 prot_Q14032 [extracellular] + pmet_HMR_1070 [cytosol] => 8,9-epoxy-(5Z)-tetradecenoic acid [cytosol] + acetyl-CoA [cytosol] + AMP [cytosol] + H2O2 [cytosol] + NADH [cytosol] + PPi [cytosol] | several | - | BAAT | -
(No12) | 1.8769e-05 prot_P55084 [extracellular] + pmet_HMR_1070 [cytosol] => 8,9-epoxy-(5Z)-tetradecenoic acid [cytosol] + acetyl-CoA [cytosol] + AMP [cytosol] + H2O2 [cytosol] + NADH [cytosol] + PPi [cytosol] | several | - | HADHB | -
(No13) | 1.5288e-07 prot_Q16836 [extracellular] + pmet_HMR_1070 [cytosol] => 8,9-epoxy-(5Z)-tetradecenoic acid [cytosol] + acetyl-CoA [cytosol] + AMP [cytosol] + H2O2 [cytosol] + NADH [cytosol] + PPi [cytosol] | several | - | HADH | -
(No14) | 0.0095785 prot_O14975 [extracellular] + pmet_HMR_1070 [cytosol] => 8,9-epoxy-(5Z)-tetradecenoic acid [cytosol] + acetyl-CoA [cytosol] + AMP [cytosol] + H2O2 [cytosol] + NADH [cytosol] + PPi [cytosol] | several | - | SLC27A2 | -
(No15) | 4.6296e-05 prot_Q5K4L6 [extracellular] + pmet_HMR_1070 [cytosol] => 8,9-epoxy-(5Z)-tetradecenoic acid [cytosol] + acetyl-CoA [cytosol] + AMP [cytosol] + H2O2 [cytosol] + NADH [cytosol] + PPi [cytosol] | several | - | SLC27A3 | -
(No16) | 4.6296e-05 prot_Q4L235 [extracellular] + pmet_HMR_1070 [cytosol] => 8,9-epoxy-(5Z)-tetradecenoic acid [cytosol] + acetyl-CoA [cytosol] + AMP [cytosol] + H2O2 [cytosol] + NADH [cytosol] + PPi [cytosol] | several | - | AASDH | -
(No17) | 12.8601 prot_Q15067 [extracellular] + pmet_HMR_1070 [cytosol] => 8,9-epoxy-(5Z)-tetradecenoic acid [cytosol] + acetyl-CoA [cytosol] + AMP [cytosol] + H2O2 [cytosol] + NADH [cytosol] + PPi [cytosol] | several | - | ACOX1 | -
(No18) | 4.6296e-05 prot_Q96CM8 [extracellular] + pmet_HMR_1070 [cytosol] => 8,9-epoxy-(5Z)-tetradecenoic acid [cytosol] + acetyl-CoA [cytosol] + AMP [cytosol] + H2O2 [cytosol] + NADH [cytosol] + PPi [cytosol] | several | - | ACSF2 | -
(No19) | 4.6296e-05 prot_Q6P1M0 [extracellular] + pmet_HMR_1070 [cytosol] => 8,9-epoxy-(5Z)-tetradecenoic acid [cytosol] + acetyl-CoA [cytosol] + AMP [cytosol] + H2O2 [cytosol] + NADH [cytosol] + PPi [cytosol] | several | - | SLC27A4 | -
(No20) | 1.8769e-05 prot_P42765 [extracellular] + pmet_HMR_1070 [cytosol] => 8,9-epoxy-(5Z)-tetradecenoic acid [cytosol] + acetyl-CoA [cytosol] + AMP [cytosol] + H2O2 [cytosol] + NADH [cytosol] + PPi [cytosol] | several | - | ACAA2 | -
(No21) | 4.6296e-05 prot_Q4G176 [extracellular] + pmet_HMR_1070 [cytosol] => 8,9-epoxy-(5Z)-tetradecenoic acid [cytosol] + acetyl-CoA [cytosol] + AMP [cytosol] + H2O2 [cytosol] + NADH [cytosol] + PPi [cytosol] | several | - | ACSF3 | -
(No22) | 8.4175e-07 prot_Q8N9L9 [extracellular] + pmet_HMR_1070 [cytosol] => 8,9-epoxy-(5Z)-tetradecenoic acid [cytosol] + acetyl-CoA [cytosol] + AMP [cytosol] + H2O2 [cytosol] + NADH [cytosol] + PPi [cytosol] | several | - | ACOT4 | -
(No23) | 8.4175e-07 prot_Q86TX2 [extracellular] + pmet_HMR_1070 [cytosol] => 8,9-epoxy-(5Z)-tetradecenoic acid [cytosol] + acetyl-CoA [cytosol] + AMP [cytosol] + H2O2 [cytosol] + NADH [cytosol] + PPi [cytosol] | several | - | ACOT1 | -
(No24) | 4.5612e-06 prot_Q9UHK6 [extracellular] + pmet_HMR_1070 [cytosol] => 8,9-epoxy-(5Z)-tetradecenoic acid [cytosol] + acetyl-CoA [cytosol] + AMP [cytosol] + H2O2 [cytosol] + NADH [cytosol] + PPi [cytosol] | several | - | AMACR | -
(No2) | 1.5288e-07 prot_Q99714 [extracellular] + pmet_HMR_1069 [cytosol] => 10,11-epoxy-(4Z,7Z)-hexadecadienoic acid [cytosol] + acetyl-CoA [cytosol] + AMP [cytosol] + 2 H+ [cytosol] + H2O2 [cytosol] + NADH [cytosol] + PPi [cytosol] | several | - | HSD17B10 | -
(No3) | 2.3837e-06 prot_P40939 [extracellular] + pmet_HMR_1069 [cytosol] => 10,11-epoxy-(4Z,7Z)-hexadecadienoic acid [cytosol] + acetyl-CoA [cytosol] + AMP [cytosol] + 2 H+ [cytosol] + H2O2 [cytosol] + NADH [cytosol] + PPi [cytosol] | several | - | HADHA | -
(No4) | 12.8601 prot_O15254 [extracellular] + pmet_HMR_1069 [cytosol] => 10,11-epoxy-(4Z,7Z)-hexadecadienoic acid [cytosol] + acetyl-CoA [cytosol] + AMP [cytosol] + 2 H+ [cytosol] + H2O2 [cytosol] + NADH [cytosol] + PPi [cytosol] | several | - | ACOX3 | -
(No5) | 8.4175e-07 prot_O00154 [extracellular] + pmet_HMR_1069 [cytosol] => 10,11-epoxy-(4Z,7Z)-hexadecadienoic acid [cytosol] + acetyl-CoA [cytosol] + AMP [cytosol] + 2 H+ [cytosol] + H2O2 [cytosol] + NADH [cytosol] + PPi [cytosol] | several | - | ACOT7 | -
(No6) | 1.5964e-07 prot_O14734 [extracellular] + pmet_HMR_1069 [cytosol] => 10,11-epoxy-(4Z,7Z)-hexadecadienoic acid [cytosol] + acetyl-CoA [cytosol] + AMP [cytosol] + 2 H+ [cytosol] + H2O2 [cytosol] + NADH [cytosol] + PPi [cytosol] | several | - | ACOT8 | -
(No7) | 8.4175e-07 prot_P49753 [extracellular] + pmet_HMR_1069 [cytosol] => 10,11-epoxy-(4Z,7Z)-hexadecadienoic acid [cytosol] + acetyl-CoA [cytosol] + AMP [cytosol] + 2 H+ [cytosol] + H2O2 [cytosol] + NADH [cytosol] + PPi [cytosol] | several | - | ACOT2 | -
(No8) | 4.9017e-08 prot_P30084 [extracellular] + pmet_HMR_1069 [cytosol] => 10,11-epoxy-(4Z,7Z)-hexadecadienoic acid [cytosol] + acetyl-CoA [cytosol] + AMP [cytosol] + 2 H+ [cytosol] + H2O2 [cytosol] + NADH [cytosol] + PPi [cytosol] | several | - | ECHS1 | -
(No9) | 4.6296e-05 prot_Q6PCB7 [extracellular] + pmet_HMR_1069 [cytosol] => 10,11-epoxy-(4Z,7Z)-hexadecadienoic acid [cytosol] + acetyl-CoA [cytosol] + AMP [cytosol] + 2 H+ [cytosol] + H2O2 [cytosol] + NADH [cytosol] + PPi [cytosol] | several | - | SLC27A1 | -
(No10) | 1.4172e-06 prot_P51659 [extracellular] + pmet_HMR_1069 [cytosol] => 10,11-epoxy-(4Z,7Z)-hexadecadienoic acid [cytosol] + acetyl-CoA [cytosol] + AMP [cytosol] + 2 H+ [cytosol] + H2O2 [cytosol] + NADH [cytosol] + PPi [cytosol] | several | - | HSD17B4 | -
(No11) | 8.4175e-07 prot_Q14032 [extracellular] + pmet_HMR_1069 [cytosol] => 10,11-epoxy-(4Z,7Z)-hexadecadienoic acid [cytosol] + acetyl-CoA [cytosol] + AMP [cytosol] + 2 H+ [cytosol] + H2O2 [cytosol] + NADH [cytosol] + PPi [cytosol] | several | - | BAAT | -
(No12) | 1.8769e-05 prot_P55084 [extracellular] + pmet_HMR_1069 [cytosol] => 10,11-epoxy-(4Z,7Z)-hexadecadienoic acid [cytosol] + acetyl-CoA [cytosol] + AMP [cytosol] + 2 H+ [cytosol] + H2O2 [cytosol] + NADH [cytosol] + PPi [cytosol] | several | - | HADHB | -
(No13) | 1.5288e-07 prot_Q16836 [extracellular] + pmet_HMR_1069 [cytosol] => 10,11-epoxy-(4Z,7Z)-hexadecadienoic acid [cytosol] + acetyl-CoA [cytosol] + AMP [cytosol] + 2 H+ [cytosol] + H2O2 [cytosol] + NADH [cytosol] + PPi [cytosol] | several | - | HADH | -
(No14) | 0.0095785 prot_O14975 [extracellular] + pmet_HMR_1069 [cytosol] => 10,11-epoxy-(4Z,7Z)-hexadecadienoic acid [cytosol] + acetyl-CoA [cytosol] + AMP [cytosol] + 2 H+ [cytosol] + H2O2 [cytosol] + NADH [cytosol] + PPi [cytosol] | several | - | SLC27A2 | -
(No15) | 4.6296e-05 prot_Q5K4L6 [extracellular] + pmet_HMR_1069 [cytosol] => 10,11-epoxy-(4Z,7Z)-hexadecadienoic acid [cytosol] + acetyl-CoA [cytosol] + AMP [cytosol] + 2 H+ [cytosol] + H2O2 [cytosol] + NADH [cytosol] + PPi [cytosol] | several | - | SLC27A3 | -
(No16) | 4.6296e-05 prot_Q4L235 [extracellular] + pmet_HMR_1069 [cytosol] => 10,11-epoxy-(4Z,7Z)-hexadecadienoic acid [cytosol] + acetyl-CoA [cytosol] + AMP [cytosol] + 2 H+ [cytosol] + H2O2 [cytosol] + NADH [cytosol] + PPi [cytosol] | several | - | AASDH | -
(No17) | 12.8601 prot_Q15067 [extracellular] + pmet_HMR_1069 [cytosol] => 10,11-epoxy-(4Z,7Z)-hexadecadienoic acid [cytosol] + acetyl-CoA [cytosol] + AMP [cytosol] + 2 H+ [cytosol] + H2O2 [cytosol] + NADH [cytosol] + PPi [cytosol] | several | - | ACOX1 | -
(No18) | 4.6296e-05 prot_Q96CM8 [extracellular] + pmet_HMR_1069 [cytosol] => 10,11-epoxy-(4Z,7Z)-hexadecadienoic acid [cytosol] + acetyl-CoA [cytosol] + AMP [cytosol] + 2 H+ [cytosol] + H2O2 [cytosol] + NADH [cytosol] + PPi [cytosol] | several | - | ACSF2 | -
(No19) | 4.6296e-05 prot_Q6P1M0 [extracellular] + pmet_HMR_1069 [cytosol] => 10,11-epoxy-(4Z,7Z)-hexadecadienoic acid [cytosol] + acetyl-CoA [cytosol] + AMP [cytosol] + 2 H+ [cytosol] + H2O2 [cytosol] + NADH [cytosol] + PPi [cytosol] | several | - | SLC27A4 | -
(No20) | 1.8769e-05 prot_P42765 [extracellular] + pmet_HMR_1069 [cytosol] => 10,11-epoxy-(4Z,7Z)-hexadecadienoic acid [cytosol] + acetyl-CoA [cytosol] + AMP [cytosol] + 2 H+ [cytosol] + H2O2 [cytosol] + NADH [cytosol] + PPi [cytosol] | several | - | ACAA2 | -
(No21) | 4.6296e-05 prot_Q4G176 [extracellular] + pmet_HMR_1069 [cytosol] => 10,11-epoxy-(4Z,7Z)-hexadecadienoic acid [cytosol] + acetyl-CoA [cytosol] + AMP [cytosol] + 2 H+ [cytosol] + H2O2 [cytosol] + NADH [cytosol] + PPi [cytosol] | several | - | ACSF3 | -
(No22) | 8.4175e-07 prot_Q8N9L9 [extracellular] + pmet_HMR_1069 [cytosol] => 10,11-epoxy-(4Z,7Z)-hexadecadienoic acid [cytosol] + acetyl-CoA [cytosol] + AMP [cytosol] + 2 H+ [cytosol] + H2O2 [cytosol] + NADH [cytosol] + PPi [cytosol] | several | - | ACOT4 | -
(No23) | 8.4175e-07 prot_Q86TX2 [extracellular] + pmet_HMR_1069 [cytosol] => 10,11-epoxy-(4Z,7Z)-hexadecadienoic acid [cytosol] + acetyl-CoA [cytosol] + AMP [cytosol] + 2 H+ [cytosol] + H2O2 [cytosol] + NADH [cytosol] + PPi [cytosol] | several | - | ACOT1 | -
(No24) | 4.5612e-06 prot_Q9UHK6 [extracellular] + pmet_HMR_1069 [cytosol] => 10,11-epoxy-(4Z,7Z)-hexadecadienoic acid [cytosol] + acetyl-CoA [cytosol] + AMP [cytosol] + 2 H+ [cytosol] + H2O2 [cytosol] + NADH [cytosol] + PPi [cytosol] | several | - | AMACR | -
(No2) | 1.5288e-07 prot_Q99714 [extracellular] + pmet_HMR_1068 [cytosol] => 12,13-epoxy-(6Z,9Z)-octadecadienoic acid [cytosol] + acetyl-CoA [cytosol] + AMP [cytosol] + H2O2 [cytosol] + NADH [cytosol] + PPi [cytosol] | several | - | HSD17B10 | -
(No3) | 2.3837e-06 prot_P40939 [extracellular] + pmet_HMR_1068 [cytosol] => 12,13-epoxy-(6Z,9Z)-octadecadienoic acid [cytosol] + acetyl-CoA [cytosol] + AMP [cytosol] + H2O2 [cytosol] + NADH [cytosol] + PPi [cytosol] | several | - | HADHA | -
(No4) | 12.8601 prot_O15254 [extracellular] + pmet_HMR_1068 [cytosol] => 12,13-epoxy-(6Z,9Z)-octadecadienoic acid [cytosol] + acetyl-CoA [cytosol] + AMP [cytosol] + H2O2 [cytosol] + NADH [cytosol] + PPi [cytosol] | several | - | ACOX3 | -
(No5) | 8.4175e-07 prot_O00154 [extracellular] + pmet_HMR_1068 [cytosol] => 12,13-epoxy-(6Z,9Z)-octadecadienoic acid [cytosol] + acetyl-CoA [cytosol] + AMP [cytosol] + H2O2 [cytosol] + NADH [cytosol] + PPi [cytosol] | several | - | ACOT7 | -
(No6) | 1.5964e-07 prot_O14734 [extracellular] + pmet_HMR_1068 [cytosol] => 12,13-epoxy-(6Z,9Z)-octadecadienoic acid [cytosol] + acetyl-CoA [cytosol] + AMP [cytosol] + H2O2 [cytosol] + NADH [cytosol] + PPi [cytosol] | several | - | ACOT8 | -
(No7) | 8.4175e-07 prot_P49753 [extracellular] + pmet_HMR_1068 [cytosol] => 12,13-epoxy-(6Z,9Z)-octadecadienoic acid [cytosol] + acetyl-CoA [cytosol] + AMP [cytosol] + H2O2 [cytosol] + NADH [cytosol] + PPi [cytosol] | several | - | ACOT2 | -
(No8) | 4.9017e-08 prot_P30084 [extracellular] + pmet_HMR_1068 [cytosol] => 12,13-epoxy-(6Z,9Z)-octadecadienoic acid [cytosol] + acetyl-CoA [cytosol] + AMP [cytosol] + H2O2 [cytosol] + NADH [cytosol] + PPi [cytosol] | several | - | ECHS1 | -
(No9) | 4.6296e-05 prot_Q6PCB7 [extracellular] + pmet_HMR_1068 [cytosol] => 12,13-epoxy-(6Z,9Z)-octadecadienoic acid [cytosol] + acetyl-CoA [cytosol] + AMP [cytosol] + H2O2 [cytosol] + NADH [cytosol] + PPi [cytosol] | several | - | SLC27A1 | -
(No10) | 1.4172e-06 prot_P51659 [extracellular] + pmet_HMR_1068 [cytosol] => 12,13-epoxy-(6Z,9Z)-octadecadienoic acid [cytosol] + acetyl-CoA [cytosol] + AMP [cytosol] + H2O2 [cytosol] + NADH [cytosol] + PPi [cytosol] | several | - | HSD17B4 | -
(No11) | 8.4175e-07 prot_Q14032 [extracellular] + pmet_HMR_1068 [cytosol] => 12,13-epoxy-(6Z,9Z)-octadecadienoic acid [cytosol] + acetyl-CoA [cytosol] + AMP [cytosol] + H2O2 [cytosol] + NADH [cytosol] + PPi [cytosol] | several | - | BAAT | -
(No12) | 1.8769e-05 prot_P55084 [extracellular] + pmet_HMR_1068 [cytosol] => 12,13-epoxy-(6Z,9Z)-octadecadienoic acid [cytosol] + acetyl-CoA [cytosol] + AMP [cytosol] + H2O2 [cytosol] + NADH [cytosol] + PPi [cytosol] | several | - | HADHB | -
(No13) | 1.5288e-07 prot_Q16836 [extracellular] + pmet_HMR_1068 [cytosol] => 12,13-epoxy-(6Z,9Z)-octadecadienoic acid [cytosol] + acetyl-CoA [cytosol] + AMP [cytosol] + H2O2 [cytosol] + NADH [cytosol] + PPi [cytosol] | several | - | HADH | -
(No14) | 0.0095785 prot_O14975 [extracellular] + pmet_HMR_1068 [cytosol] => 12,13-epoxy-(6Z,9Z)-octadecadienoic acid [cytosol] + acetyl-CoA [cytosol] + AMP [cytosol] + H2O2 [cytosol] + NADH [cytosol] + PPi [cytosol] | several | - | SLC27A2 | -
(No15) | 4.6296e-05 prot_Q5K4L6 [extracellular] + pmet_HMR_1068 [cytosol] => 12,13-epoxy-(6Z,9Z)-octadecadienoic acid [cytosol] + acetyl-CoA [cytosol] + AMP [cytosol] + H2O2 [cytosol] + NADH [cytosol] + PPi [cytosol] | several | - | SLC27A3 | -
(No16) | 4.6296e-05 prot_Q4L235 [extracellular] + pmet_HMR_1068 [cytosol] => 12,13-epoxy-(6Z,9Z)-octadecadienoic acid [cytosol] + acetyl-CoA [cytosol] + AMP [cytosol] + H2O2 [cytosol] + NADH [cytosol] + PPi [cytosol] | several | - | AASDH | -
(No17) | 12.8601 prot_Q15067 [extracellular] + pmet_HMR_1068 [cytosol] => 12,13-epoxy-(6Z,9Z)-octadecadienoic acid [cytosol] + acetyl-CoA [cytosol] + AMP [cytosol] + H2O2 [cytosol] + NADH [cytosol] + PPi [cytosol] | several | - | ACOX1 | -
(No18) | 4.6296e-05 prot_Q96CM8 [extracellular] + pmet_HMR_1068 [cytosol] => 12,13-epoxy-(6Z,9Z)-octadecadienoic acid [cytosol] + acetyl-CoA [cytosol] + AMP [cytosol] + H2O2 [cytosol] + NADH [cytosol] + PPi [cytosol] | several | - | ACSF2 | -
(No19) | 4.6296e-05 prot_Q6P1M0 [extracellular] + pmet_HMR_1068 [cytosol] => 12,13-epoxy-(6Z,9Z)-octadecadienoic acid [cytosol] + acetyl-CoA [cytosol] + AMP [cytosol] + H2O2 [cytosol] + NADH [cytosol] + PPi [cytosol] | several | - | SLC27A4 | -
(No20) | 1.8769e-05 prot_P42765 [extracellular] + pmet_HMR_1068 [cytosol] => 12,13-epoxy-(6Z,9Z)-octadecadienoic acid [cytosol] + acetyl-CoA [cytosol] + AMP [cytosol] + H2O2 [cytosol] + NADH [cytosol] + PPi [cytosol] | several | - | ACAA2 | -
(No21) | 4.6296e-05 prot_Q4G176 [extracellular] + pmet_HMR_1068 [cytosol] => 12,13-epoxy-(6Z,9Z)-octadecadienoic acid [cytosol] + acetyl-CoA [cytosol] + AMP [cytosol] + H2O2 [cytosol] + NADH [cytosol] + PPi [cytosol] | several | - | ACSF3 | -
(No22) | 8.4175e-07 prot_Q8N9L9 [extracellular] + pmet_HMR_1068 [cytosol] => 12,13-epoxy-(6Z,9Z)-octadecadienoic acid [cytosol] + acetyl-CoA [cytosol] + AMP [cytosol] + H2O2 [cytosol] + NADH [cytosol] + PPi [cytosol] | several | - | ACOT4 | -
(No23) | 8.4175e-07 prot_Q86TX2 [extracellular] + pmet_HMR_1068 [cytosol] => 12,13-epoxy-(6Z,9Z)-octadecadienoic acid [cytosol] + acetyl-CoA [cytosol] + AMP [cytosol] + H2O2 [cytosol] + NADH [cytosol] + PPi [cytosol] | several | - | ACOT1 | -
(No24) | 4.5612e-06 prot_Q9UHK6 [extracellular] + pmet_HMR_1068 [cytosol] => 12,13-epoxy-(6Z,9Z)-octadecadienoic acid [cytosol] + acetyl-CoA [cytosol] + AMP [cytosol] + H2O2 [cytosol] + NADH [cytosol] + PPi [cytosol] | several | - | AMACR | -
(No2) | 2.1786e-05 prot_P10635 [extracellular] + pmet_HMR_0954 [cytosol] => 14,15-EET [cytosol] + H2O [cytosol] + NADP+ [cytosol] | several | - | CYP2D6 | -
(No3) | 2.1786e-05 prot_P20815 [extracellular] + pmet_HMR_0954 [cytosol] => 14,15-EET [cytosol] + H2O [cytosol] + NADP+ [cytosol] | several | - | CYP3A5 | -
(No4) | 2.1786e-05 prot_P33260 [extracellular] + pmet_HMR_0954 [cytosol] => 14,15-EET [cytosol] + H2O [cytosol] + NADP+ [cytosol] | several | - | CYP2C18 | -
(No5) | 1.177e-05 prot_P05181 [extracellular] + pmet_HMR_0954 [cytosol] => 14,15-EET [cytosol] + H2O [cytosol] + NADP+ [cytosol] | several | - | CYP2E1 | -
(No6) | 2.1786e-05 prot_P51589 [extracellular] + pmet_HMR_0954 [cytosol] => 14,15-EET [cytosol] + H2O [cytosol] + NADP+ [cytosol] | several | - | CYP2J2 | -
(No7) | 5.3163e-06 prot_P11511 [extracellular] + pmet_HMR_0954 [cytosol] => 14,15-EET [cytosol] + H2O [cytosol] + NADP+ [cytosol] | several | - | CYP19A1 | -
(No8) | 2.1786e-05 prot_Q16678 [extracellular] + pmet_HMR_0954 [cytosol] => 14,15-EET [cytosol] + H2O [cytosol] + NADP+ [cytosol] | several | - | CYP1B1 | -
(No9) | 1.177e-05 prot_P11712 [extracellular] + pmet_HMR_0954 [cytosol] => 14,15-EET [cytosol] + H2O [cytosol] + NADP+ [cytosol] | several | - | CYP2C9 | -
(No10) | 2.1786e-05 prot_P10632 [extracellular] + pmet_HMR_0954 [cytosol] => 14,15-EET [cytosol] + H2O [cytosol] + NADP+ [cytosol] | several | - | CYP2C8 | -
(No11) | 2.1786e-05 prot_P04798 [extracellular] + pmet_HMR_0954 [cytosol] => 14,15-EET [cytosol] + H2O [cytosol] + NADP+ [cytosol] | several | - | CYP1A1 | -
(No12) | 2.1786e-05 prot_P05177 [extracellular] + pmet_HMR_0954 [cytosol] => 14,15-EET [cytosol] + H2O [cytosol] + NADP+ [cytosol] | several | - | CYP1A2 | -
(No13) | 2.1786e-05 prot_P13584 [extracellular] + pmet_HMR_0954 [cytosol] => 14,15-EET [cytosol] + H2O [cytosol] + NADP+ [cytosol] | several | - | CYP4B1 | -
(No14) | 2.1786e-05 prot_Q7Z449 [extracellular] + pmet_HMR_0954 [cytosol] => 14,15-EET [cytosol] + H2O [cytosol] + NADP+ [cytosol] | several | - | CYP2U1 | -
(No15) | 2.1786e-05 prot_P08684 [extracellular] + pmet_HMR_0954 [cytosol] => 14,15-EET [cytosol] + H2O [cytosol] + NADP+ [cytosol] | several | - | CYP3A4 | -
(No16) | 2.1786e-05 prot_P24462 [extracellular] + pmet_HMR_0954 [cytosol] => 14,15-EET [cytosol] + H2O [cytosol] + NADP+ [cytosol] | several | - | CYP3A7 | -
(No17) | 1.177e-05 prot_P33261 [extracellular] + pmet_HMR_0954 [cytosol] => 14,15-EET [cytosol] + H2O [cytosol] + NADP+ [cytosol] | several | - | CYP2C19 | -
(No18) | 2.1786e-05 prot_Q96SQ9 [extracellular] + pmet_HMR_0954 [cytosol] => 14,15-EET [cytosol] + H2O [cytosol] + NADP+ [cytosol] | several | - | CYP2S1 | -
(No19) | 0.0006065 prot_Q9HBI6 [extracellular] + pmet_HMR_0954 [cytosol] => 14,15-EET [cytosol] + H2O [cytosol] + NADP+ [cytosol] | several | - | CYP4F11 | -
(No20) | 2.1786e-05 prot_Q86W10 [extracellular] + pmet_HMR_0954 [cytosol] => 14,15-EET [cytosol] + H2O [cytosol] + NADP+ [cytosol] | several | - | CYP4Z1 | -
(No21) | 2.1786e-05 prot_Q9HCS2 [extracellular] + pmet_HMR_0954 [cytosol] => 14,15-EET [cytosol] + H2O [cytosol] + NADP+ [cytosol] | several | - | CYP4F12 | -
(No22) | 2.1786e-05 prot_Q8N118 [extracellular] + pmet_HMR_0954 [cytosol] => 14,15-EET [cytosol] + H2O [cytosol] + NADP+ [cytosol] | several | - | CYP4X1 | -
(No23) | 2.1786e-05 prot_P98187 [extracellular] + pmet_HMR_0954 [cytosol] => 14,15-EET [cytosol] + H2O [cytosol] + NADP+ [cytosol] | several | - | CYP4F8 | -
(No24) | 1.177e-05 prot_P20813 [extracellular] + pmet_HMR_0954 [cytosol] => 14,15-EET [cytosol] + H2O [cytosol] + NADP+ [cytosol] | several | - | CYP2B6 | -
(No25) | 2.1786e-05 prot_P24903 [extracellular] + pmet_HMR_0954 [cytosol] => 14,15-EET [cytosol] + H2O [cytosol] + NADP+ [cytosol] | several | - | CYP2F1 | -
(No26) | 2.1786e-05 prot_Q16696 [extracellular] + pmet_HMR_0954 [cytosol] => 14,15-EET [cytosol] + H2O [cytosol] + NADP+ [cytosol] | several | - | CYP2A13 | -
(No27) | 2.1786e-05 prot_P20853 [extracellular] + pmet_HMR_0954 [cytosol] => 14,15-EET [cytosol] + H2O [cytosol] + NADP+ [cytosol] | several | - | CYP2A7 | -
(No28) | 1.177e-05 prot_P11509 [extracellular] + pmet_HMR_0954 [cytosol] => 14,15-EET [cytosol] + H2O [cytosol] + NADP+ [cytosol] | several | - | CYP2A6 | -
(arm) | arachidonate + FADH2 + O2 => pmet_HMR_0955 | cytosol | - | CYP3A43 or CYP2D6 or CYP3A5 or CYP2C18 or CYP2E1 or CYP2J2 or CYP19A1 or CYP1B1 or CYP2C9 or CYP2C8 or CYP1A1 or CYP1A2 or CYP4B1 or CYP2U1 or CYP3A4 or CYP3A7 or CYP2C19 or CYP2S1 or CYP4F11 or CYP4Z1 or CYP4F12 or CYP4X1 or CYP4F8 or CYP2B6 or CYP2F1 or CYP2A13 or CYP2A7 or CYP2A6 or ENSG00000272532 or ENSG00000275211 or ENSG00000280905 or CYP3A7-CYP3A51P or ENSG00000282966 or ENSG00000283284 | -
(No1) | 2.2694e-06 prot_Q9HB55 [extracellular] + pmet_HMR_0955 [cytosol] => 14,15-EET [cytosol] + FAD [cytosol] + H2O [cytosol] | several | - | CYP3A43 | -
(No2) | 2.2694e-06 prot_P10635 [extracellular] + pmet_HMR_0955 [cytosol] => 14,15-EET [cytosol] + FAD [cytosol] + H2O [cytosol] | several | - | CYP2D6 | -

Subsystem: Arachidonic acid metabolism